Organism: Homo sapiens
Category: Metabolic

Description
A triglyceride (TG, triacylglycerol, TAG, or triacylglyceride) is an ester derived from glycerol and three fatty acids. Triglycerides are the main constituents of body fat in humans and other animals, as well as vegetable fat. They are also present in the blood to enable the bidirectional transference of adipose fat and blood glucose from the liver, and are a major component of human skin oils. (Wikipedia) De novo biosynthesis of triglycerides is also known as the phosphatidic acid pathway, and it is mainly associated with the liver and adipose tissue. All membrane-localized enzymes are coloured dark green in the image. First, dihydroxyacetone phosphate (or glycerone phosphate) from glycolysis is used by the cytosolic enzyme glycerol-3-phosphate dehydrogenase [NAD(+)] to synthesize sn-glycerol 3-phosphate. Second, the mitochondrial outer membrane enzyme glycerol-3-phosphate acyltransferase esterifies an acyl-group to the sn-1 position of sn-glycerol 3-phosphate to form 1-acyl-sn-glycerol 3-phosphate (lysophosphatidic acid or LPA). The next three steps are localized to the endoplasmic reticulum membrane. The enzyme 1-acyl-sn-glycerol-3-phosphate acyltransferase converts LPA into phosphatidic acid (1,2-diacyl-sn-glycerol 3-phosphate) by esterifying an acyl-group to the sn-2 position of the glycerol backbone. Next, magnesium-dependent phosphatidate phosphatase catalyzes the conversion of phosphatidic acid into diacylglycerol. Last, the enzyme diacylglycerol O-acyltransferase synthesizes triacylglycerol from diacylglycerol and a fatty acyl-CoA.

Reactions and transport
1. NADH + Dihydroxyacetone phosphate + Hydrogen Ion => NAD + Glycerol 3-phosphate; catalyst: Glycerol-3-phosphate dehydrogenase [NAD(+)], cytoplasmic (GPD1)
2. Nervonoyl-CoA + Glycerol 3-phosphate => Coenzyme A + LPA(24:1(15Z)/0:0); catalyst: Glycerol-3-phosphate acyltransferase 1, mitochondrial (GPAM)
3. Tetracosanoyl-CoA + LPA(24:1(15Z)/0:0) => Coenzyme A + PA(24:1(15Z)/24:0); catalyst: 1-acyl-sn-glycerol-3-phosphate acyltransferase alpha (AGPAT1)
4. PA(24:1(15Z)/24:0) + Water => DG(24:1(15Z)/24:0/0:0) + Phosphate; catalyst: Phosphatidate phosphatase LPIN1 (LPIN1)
5. alpha-Linolenoyl-CoA + DG(24:1(15Z)/24:0/0:0) => Coenzyme A + TG(24:1(15Z)/24:0/18:3(9Z,12Z,15Z)); catalyst: Diacylglycerol O-acyltransferase 1 (DGAT1)

Linked pathways
Glycolysis via Dihydroxyacetone phosphate

Proteins
Glycerol-3-phosphate acyltransferase 1, mitochondrial (GPAM, Q9HCL2); Glycerol-3-phosphate dehydrogenase [NAD(+)], cytoplasmic (GPD1, P21695); 1-acyl-sn-glycerol-3-phosphate acyltransferase alpha (AGPAT1, Q99943); Diacylglycerol O-acyltransferase 1 (DGAT1, O75907); Phosphatidate phosphatase LPIN1 (LPIN1, Q14693)

Metabolites
Coenzyme A; DG(24:1(15Z)/24:0/0:0); Dihydroxyacetone phosphate; Glycerol 3-phosphate; Hydrogen Ion; LPA(24:1(15Z)/0:0); NAD; NADH; Nervonoyl-CoA; PA(24:1(15Z)/24:0); Phosphate; TG(24:1(15Z)/24:0/18:3(9Z,12Z,15Z)); Tetracosanoyl-CoA; Water; alpha-Linolenoyl-CoA

References
PMID 18238778, PMID 21873652, PMID 16214399, PMID 8944226, PMID 24549054, PMID 7772607, PMID 14702039, PMID 17974005

Pathway: De Novo Triacylglycerol Biosynthesis TG(24:1(15Z)/24:0/18:3(9Z,12Z,15Z)) (SMP0023862, PW024737)